Cardiolipin Biosynthesis CL(a-13:0/a-13:0/i-17:0/a-25:0) (SMP0043846, PW044750)

Organism: Homo sapiens
Category: Disease

Description:
Cardiolipin (CL) is an important component of the inner mitochondrial membrane where it constitutes about 20% of the total lipid composition. It is essential for the optimal function of numerous enzymes that are involved in mitochondrial energy metabolism. (Wikipedia) Cardiolipin biosynthesis occurs mainly in the mitochondria, but there also exists an alternative synthesis route for CDP-diacylglycerol that takes place in the endoplasmic reticulum. This second route may supplement this pathway. All membrane-localized enzymes are coloured dark green in the image. First, dihydroxyacetone phosphate (or glycerone phosphate) from glycolysis is used by the cytosolic enzyme glycerol-3-phosphate dehydrogenase [NAD(+)] to synthesize sn-glycerol 3-phosphate. Second, the mitochondrial outer membrane enzyme glycerol-3-phosphate acyltransferase esterifies an acyl-group to the sn-1 position of sn-glycerol 3-phosphate to form 1-acyl-sn-glycerol 3-phosphate (lysophosphatidic acid or LPA). Third, the enzyme 1-acyl-sn-glycerol-3-phosphate acyltransferase converts LPA into phosphatidic acid (PA or 1,2-diacyl-sn-glycerol 3-phosphate) by esterifying an acyl-group to the sn-2 position of the glycerol backbone. PA is then transferred to the inner mitochondrial membrane to continue cardiolipin synthesis. Fourth, magnesium-dependent phosphatidate cytidylyltransferase catalyzes the conversion of PA into CDP-diacylglycerol. Fifth, CDP-diacylglycerol--glycerol-3-phosphate 3-phosphatidyltransferase synthesizes phosphatidylglycerophosphate (PGP). Sixth, phosphatidylglycerophosphatase and protein-tyrosine phosphatase dephosphorylates PGP to form phosphatidylglycerol (PG). Last, cardiolipin synthase catalyzes the synthesis of cardiolipin by transferring a phosphatidyl group from a second CDP-diacylglycerol to PG. It requires a divalent metal cation cofactor. Newly synthesized cardiolipins undergo remodeling, a process carried out by the enzyme tafazzin. A mutated tafazzin gene disrupts this post-synthetic remodeling and causes Barth syndrome (BTHS), an X-linked human disease (PMID: 16973164). BTHS patients seem to lack acyl specificity and consequently, many potential cardiolipin species can exist (PMID: 16226238).

Proteins:
Phosphatidate cytidylyltransferase 2 (CDS2, O95674); Cardiolipin synthase (CRLS1, Q9UJA2); CDP-diacylglycerol--glycerol-3-phosphate 3-phosphatidyltransferase, mitochondrial (PGS1, Q32NB8); Glycerol-3-phosphate acyltransferase 1, mitochondrial (GPAM, Q9HCL2); Glycerol-3-phosphate dehydrogenase [NAD(+)], cytoplasmic (GPD1, P21695); Phosphatidylglycerophosphatase and protein-tyrosine phosphatase 1 (PTPMT1, Q8WUK0); 1-acyl-sn-glycerol-3-phosphate acyltransferase epsilon (AGPAT5, Q9NUQ2)

Metabolites:
Anteisotridecanoyl-CoA; CDP-DG(a-13:0/a-13:0); CDP-DG(i-17:0/a-25:0); CL(a-13:0/a-13:0/i-17:0/a-25:0); Coenzyme A; Cytidine monophosphate; Cytidine triphosphate; Dihydroxyacetone phosphate; Glycerol 3-phosphate; Hydrogen Ion; LPA(a-13:0/0:0); NAD; NADH; PA(a-13:0/a-13:0); PG(a-13:0/a-13:0); PGP(a-13:0/a-13:0); Phosphate; Pyrophosphate; Water

Reactions and transport:
1. NADH + Dihydroxyacetone phosphate + Hydrogen Ion => NAD + Glycerol 3-phosphate; catalysed by Glycerol-3-phosphate dehydrogenase [NAD(+)], cytoplasmic (GPD1)
2. Anteisotridecanoyl-CoA + Glycerol 3-phosphate => Coenzyme A + LPA(a-13:0/0:0); catalysed by Glycerol-3-phosphate acyltransferase 1, mitochondrial (GPAM)
3. Anteisotridecanoyl-CoA + LPA(a-13:0/0:0) => Coenzyme A + PA(a-13:0/a-13:0); catalysed by 1-acyl-sn-glycerol-3-phosphate acyltransferase epsilon (AGPAT5)
4. Cytidine triphosphate + PA(a-13:0/a-13:0) => CDP-DG(a-13:0/a-13:0) + Pyrophosphate; catalysed by Phosphatidate cytidylyltransferase 2 (CDS2); EC 2.7.7.41
5. CDP-DG(a-13:0/a-13:0) + Glycerol 3-phosphate => Cytidine monophosphate + PGP(a-13:0/a-13:0); catalysed by CDP-diacylglycerol--glycerol-3-phosphate 3-phosphatidyltransferase, mitochondrial (PGS1); EC 2.7.8.5
6. Water + PGP(a-13:0/a-13:0) => Phosphate + PG(a-13:0/a-13:0); catalysed by Phosphatidylglycerophosphatase and protein-tyrosine phosphatase 1 (PTPMT1)
7. CDP-DG(i-17:0/a-25:0) + PG(a-13:0/a-13:0) => Cytidine monophosphate + CL(a-13:0/a-13:0/i-17:0/a-25:0); catalysed by Cardiolipin synthase (CRLS1)

Linked pathways:
Glycolysis via Dihydroxyacetone phosphate

References:
PMID 16678169, PMID 21173190, PMID 22409430, PMID 18238778, PMID 16460752, PMID 24549054, PMID 7772607, PMID 14702039, PMID 17974005